Nucleotide excision repair - Candidatus Palibaumannia cicadellinicola BGSS
KEGG pathway bcib03420
Organism: Candidatus Palibaumannia cicadellinicola BGSS (Prokaryotes > Bacteria > other Gammaproteobacteria > Palibaumannia)
The steps and any description are KEGG's general ones. This genome's genes are matched to them by orthology.
Only part of this genome's gene assignments is listed here.
Class: Genetic Information Processing > Replication and repair

[Genes]
IM45_161: DNA ligase [K01972; EC 6.5.1.2]
IM45_270: DNA polymerase I [K02335; EC 2.7.7.7]
IM45_299: ATP-dependent DNA helicase UvrD/PcrA [K03657; EC 5.6.2.4]
